Methane metabolism in Escherichia coli 174750
Subsystem of AGORA2 Escherichia coli 174750, a genome-scale metabolic model of Escherichia coli 174750, version 2.01. It holds 5 reactions and 8 genes.

reaction | equation | compartment | EC | gene rule | PMID
6P3HXI: 6-phospho-3-hexuloisomerase | D-arabino-6-Phospho-hex-3-ulose <-> D-Fructose 6-phosphate | cytosol | 5.3.1.27 | WP_004015641.1 or WP_004018949.1 or EC174750_RS04225 or WP_001149581.1 | -
FALDGAT: alpha,beta-Dihydroxyethyl-TPP:formaldehyde glycolaldehydetransferase | alpha,beta-Dihydroxyethyl-ThDP + formaldehyde <-> glycerone + H+ + Thiamine diphosphate | cytosol | - | WP_000006806.1 | -
X5PGAT: D-Xylulose-5-phosphate:formaldehyde glycolaldehydetransferase | formaldehyde + D-xylulose 5-phosphate(2-) <-> glycerone + Glyceraldehyde 3-phosphate | cytosol | - | WP_000006806.1 | -
FALDH2: formaldehyde dehydrogenase | hydroxymethylglutathione + NAD+ <-> S-formylglutathionate(1-) + H+ + NADH | cytosol | 1.1.1, 1.1.1.284 | EC174750_RS20325 or WP_000842100.1 | -
SHMGTyOX: S-(hydroxymethyl)glutathione:NADP+ oxidoreductase | S-(hydroxymethyl)glutathione(1-) + NADP+ <-> S-formylglutathionate(1-) + H+ + NADPH | cytosol | 1.1.1.284 | WP_001515020.1 or (WP_000842100.1 or EC174750_RS20325) | -